AGORA2 Escherichia coli EC1864: Glycerophospholipid metabolism (part 2 of 2)
Organism: Escherichia coli EC1864
205 reactions and 78 genes.

104. anteisoheptadecanoyl-phosphatidylserine decarboxylase (PSDAI17), EC 4.1.1.65
   H+ + Phosphatidylserine (14-methyl-hexadecanoyl, anteiso-C17) => CO2 + Phosphatidylethanolamine (14-methyl-hexadecanoyl, anteiso-C17)  (cytosol)
   Genes: ECEC1864_RS00805
   MetaNetX MNXR28690

105. isotetradecanoyl-glycerol-3-phosphate O-acyltransferase (G3PATI14), EC 2.3.1.15
   Glycerol 3-phosphate + H+ + fa1coa,Iso-C14:0 CoA Isotetradecanoyl-CoA => 1-isotetradecanoyl-sn-glycerol 3-phosphate (12-methyl-tridecanoyl, iso-C14) + CoA  (cytosol)
   Genes: (ECEC1864_RS01465 or WP_001272796.1) or (ECEC1864_RS06515 and ECEC1864_RS17800)
   MetaNetX MNXR28664

106. isotetradecanoyl-1-acylglycerol-3-phosphate O-acyltransferase (ACOAAGPATI14), EC 2.3.1.51
   1-isotetradecanoyl-sn-glycerol 3-phosphate (12-methyl-tridecanoyl, iso-C14) + fa1coa,Iso-C14:0 CoA Isotetradecanoyl-CoA => CoA + H+ + 1,2-diisotetradecanoyl-sn-glycerol 3-phosphate (12-methyl-tridecanoyl, iso-C14)  (cytosol)
   Genes: WP_000965712.1 or ECEC1864_RS06700
   MetaNetX MNXR28673

107. isotetradecanoyl-phosphatidate cytidylyltransferase (DASYNI14), EC 2.7.7.41
   CTP + H+ + 1,2-diisotetradecanoyl-sn-glycerol 3-phosphate (12-methyl-tridecanoyl, iso-C14) => CDP-1,2-diisotetradecanoylglycerol (12-methyl-tridecanoyl, iso-C14) + Diphosphate  (cytosol)
   Genes: WP_000922446.1 or ECEC1864_RS15615 or WP_000890958.1 or ECEC1864_RS23395
   MetaNetX MNXR80503

108. isotetradecanoyl-CDPdiacylglycerolsn-glycerol-3-phosphate 3-phosphatidyltransferase (PGSAI14), EC 2.7.8.5
   CDP-1,2-diisotetradecanoylglycerol (12-methyl-tridecanoyl, iso-C14) + Glycerol 3-phosphate => CMP + H+ + Phosphatidylglycerophosphate (12-methyltridecanoyl, iso-C14)  (cytosol)
   Genes: ECEC1864_RS12820 or ECEC1864_RS15620 or WP_001160187.1
   MetaNetX MNXR28718

109. isotetradecanoyl-Phosphatidylglycerophosphate phosphohydrolase (PGPPI14), EC 3.1.3.27
   H2O + Phosphatidylglycerophosphate (12-methyltridecanoyl, iso-C14) => Phosphatidylglycerol (12-methyltridecanoyl, iso-C14) + phosphate  (cytosol)
   Genes: (ECEC1864_RS22045 or WP_000154043.1) or (WP_001256538.1 or ECEC1864_RS16050)
   MetaNetX MNXR28724

110. isotetradecanoyl-CDPdiacylglycerol-serine O-phosphatidyltransferase (PSSAI14), EC 2.7.8.8
   CDP-1,2-diisotetradecanoylglycerol (12-methyl-tridecanoyl, iso-C14) + L-serine => CMP + H+ + Phosphatidylserine (12-methyl-tridecanoyl, iso-C14)  (cytosol)
   Genes: ECEC1864_RS08740
   MetaNetX MNXR28685

111. isotetradecanoyl-phosphatidylserine decarboxylase (PSDI14), EC 4.1.1.65
   H+ + Phosphatidylserine (12-methyl-tridecanoyl, iso-C14) => CO2 + Phosphatidylethanolamine (12-methyl-tridecanoyl, iso-C14)  (cytosol)
   Genes: ECEC1864_RS00805
   MetaNetX MNXR28691

112. isopentadecanoyl-glycerol-3-phosphate O-acyltransferase (G3PATI15), EC 2.3.1.15
   Glycerol 3-phosphate + H+ + fa3coa,Iso-C15:0 CoA Isopentadecanoyl-CoA => 1-isopentadecanoyl-sn-glycerol 3-phosphate (13-methyl-tetradecanoyl, iso-C15) + CoA  (cytosol)
   Genes: (WP_001272796.1 or ECEC1864_RS01465) or (ECEC1864_RS17800 and ECEC1864_RS06515)
   MetaNetX MNXR28665

113. isopentadecanoyl-1-acylglycerol-3-phosphate O-acyltransferase (ACOAAGPATI15), EC 2.3.1.51
   1-isopentadecanoyl-sn-glycerol 3-phosphate (13-methyl-tetradecanoyl, iso-C15) + fa3coa,Iso-C15:0 CoA Isopentadecanoyl-CoA => CoA + H+ + 1,2-diisopentadecanoyl-sn-glycerol 3-phosphate (13-methyl-tetradecanoyl, iso-C15)  (cytosol)
   Genes: WP_000965712.1 or ECEC1864_RS06700
   MetaNetX MNXR28674

114. isopentadecanoyl-phosphatidate cytidylyltransferase (DASYNI15), EC 2.7.7.41
   CTP + H+ + 1,2-diisopentadecanoyl-sn-glycerol 3-phosphate (13-methyl-tetradecanoyl, iso-C15) => CDP-1,2-diisopentadecanoylglycerol (13-methyl-tetradecanoyl, iso-C15) + Diphosphate  (cytosol)
   Genes: WP_000922446.1 or ECEC1864_RS15615 or WP_000890958.1 or ECEC1864_RS23395
   MetaNetX MNXR80504

115. isopentadecanoyl-CDPdiacylglycerolsn-glycerol-3-phosphate 3-phosphatidyltransferase (PGSAI15), EC 2.7.8.5
   CDP-1,2-diisopentadecanoylglycerol (13-methyl-tetradecanoyl, iso-C15) + Glycerol 3-phosphate => CMP + H+ + Phosphatidylglycerophosphate (13-methyltetradecanoyl, iso-C15)  (cytosol)
   Genes: WP_001160187.1 or ECEC1864_RS12820 or ECEC1864_RS15620
   MetaNetX MNXR28719

116. isopentadecanoyl-Phosphatidylglycerophosphate phosphohydrolase (PGPPI15), EC 3.1.3.27
   H2O + Phosphatidylglycerophosphate (13-methyltetradecanoyl, iso-C15) => Phosphatidylglycerol (13-methyltetradecanoyl, iso-C15) + phosphate  (cytosol)
   Genes: (WP_000154043.1 or ECEC1864_RS22045) or (WP_001256538.1 or ECEC1864_RS16050)
   MetaNetX MNXR28725

117. isopentadecanoyl-CDPdiacylglycerol-serine O-phosphatidyltransferase (PSSAI15), EC 2.7.8.8
   CDP-1,2-diisopentadecanoylglycerol (13-methyl-tetradecanoyl, iso-C15) + L-serine => CMP + H+ + Phosphatidylserine (13-methyl-tetradecanoyl, iso-C15)  (cytosol)
   Genes: ECEC1864_RS08740
   MetaNetX MNXR28686

118. isopentadecanoyl-phosphatidylserine decarboxylase (PSDI15), EC 4.1.1.65
   H+ + Phosphatidylserine (13-methyl-tetradecanoyl, iso-C15) => CO2 + Phosphatidylethanolamine (13-methyl-tetradecanoyl, iso-C15)  (cytosol)
   Genes: ECEC1864_RS00805
   MetaNetX MNXR28692

119. isohexadecanoyl-glycerol-3-phosphate O-acyltransferase (G3PATI16), EC 2.3.1.15
   Glycerol 3-phosphate + H+ + fa6coa,Iso-C16:0 CoA Isohexadecanoyl-CoA => 1-isohexadecanoyl-sn-glycerol 3-phosphate (14-methyl-pentadecanoyl, iso-C16) + CoA  (cytosol)
   Genes: (WP_001272796.1 or ECEC1864_RS01465) or (ECEC1864_RS06515 and ECEC1864_RS17800)
   MetaNetX MNXR28667

120. isohexadecanoyl-1-acylglycerol-3-phosphate O-acyltransferase (ACOAAGPATI16), EC 2.3.1.51
   1-isohexadecanoyl-sn-glycerol 3-phosphate (14-methyl-pentadecanoyl, iso-C16) + fa6coa,Iso-C16:0 CoA Isohexadecanoyl-CoA => CoA + H+ + 1,2-diisohexadecanoyl-sn-glycerol 3-phosphate (14-methyl-pentadecanoyl, iso-C16)  (cytosol)
   Genes: ECEC1864_RS06700 or WP_000965712.1
   MetaNetX MNXR28676

121. isohexadecanoyl-phosphatidate cytidylyltransferase (DASYNI16), EC 2.7.7.41
   CTP + H+ + 1,2-diisohexadecanoyl-sn-glycerol 3-phosphate (14-methyl-pentadecanoyl, iso-C16) => CDP-1,2-diisohexadecanoylglycerol (14-methyl-pentadecanoyl, iso-C16) + Diphosphate  (cytosol)
   Genes: ECEC1864_RS23395 or WP_000890958.1 or WP_000922446.1 or ECEC1864_RS15615
   MetaNetX MNXR80506

122. isohexadecanoyl-CDPdiacylglycerolsn-glycerol-3-phosphate 3-phosphatidyltransferase (PGSAI16), EC 2.7.8.5
   CDP-1,2-diisohexadecanoylglycerol (14-methyl-pentadecanoyl, iso-C16) + Glycerol 3-phosphate => CMP + H+ + Phosphatidylglycerophosphate (14-methylpentadecanoyl, iso-C16)  (cytosol)
   Genes: ECEC1864_RS15620 or ECEC1864_RS12820 or WP_001160187.1
   MetaNetX MNXR28721

123. isohexadecanoyl-Phosphatidylglycerophosphate phosphohydrolase (PGPPI16), EC 3.1.3.27
   H2O + Phosphatidylglycerophosphate (14-methylpentadecanoyl, iso-C16) => Phosphatidylglycerol (14-methylpentadecanoyl, iso-C16) + phosphate  (cytosol)
   Genes: (WP_000154043.1 or ECEC1864_RS22045) or (WP_001256538.1 or ECEC1864_RS16050)
   MetaNetX MNXR28727

124. isohexadecanoyl-CDPdiacylglycerol-serine O-phosphatidyltransferase (PSSAI16), EC 2.7.8.8
   CDP-1,2-diisohexadecanoylglycerol (14-methyl-pentadecanoyl, iso-C16) + L-serine => CMP + H+ + Phosphatidylserine (14-methyl-pentadecanoyl, iso-C16)  (cytosol)
   Genes: ECEC1864_RS08740
   MetaNetX MNXR28688

125. isohexadecanoyl-phosphatidylserine decarboxylase (PSDI16), EC 4.1.1.65
   H+ + Phosphatidylserine (14-methyl-pentadecanoyl, iso-C16) => CO2 + Phosphatidylethanolamine (14-methyl-pentadecanoyl, iso-C16)  (cytosol)
   Genes: ECEC1864_RS00805
   MetaNetX MNXR28694

126. isoheptadecanoyl-glycerol-3-phosphate O-acyltransferase (G3PATI17), EC 2.3.1.15
   Glycerol 3-phosphate + fa11coa, Iso-C17:0 CoA Isoheptadecanoyl-CoA => 1-isoheptadecanoyl-sn-glycerol 3-phosphate (15-methyl-hexadecanoyl, iso-C17) + CoA  (cytosol)
   Genes: (ECEC1864_RS01465 or WP_001272796.1) or (ECEC1864_RS06515 and ECEC1864_RS17800)
   MetaNetX MNXR28662

127. isoheptadecanoyl-1-acylglycerol-3-phosphate O-acyltransferase (ACOAAGPATI17), EC 2.3.1.51
   1-isoheptadecanoyl-sn-glycerol 3-phosphate (15-methyl-hexadecanoyl, iso-C17) + fa11coa, Iso-C17:0 CoA Isoheptadecanoyl-CoA => CoA + 1,2-diisoheptadecanoyl-sn-glycerol 3-phosphate (15-methyl-hexadecanoyl, iso-C17)  (cytosol)
   Genes: ECEC1864_RS06700 or WP_000965712.1
   MetaNetX MNXR28672

128. isoheptadecanoyl-phosphatidate cytidylyltransferase (DASYNI17), EC 2.7.7.41
   CTP + H+ + 1,2-diisoheptadecanoyl-sn-glycerol 3-phosphate (15-methyl-hexadecanoyl, iso-C17) => CDP-1,2-diisoheptadecanoylglycerol (15-methyl-hexadecanoyl, iso-C17) + Diphosphate  (cytosol)
   Genes: WP_000922446.1 or ECEC1864_RS15615 or ECEC1864_RS23395 or WP_000890958.1
   MetaNetX MNXR80501

129. isoheptadecanoyl-CDPdiacylglycerolsn-glycerol-3-phosphate 3-phosphatidyltransferase (PGSAI17), EC 2.7.8.5
   CDP-1,2-diisoheptadecanoylglycerol (15-methyl-hexadecanoyl, iso-C17) + Glycerol 3-phosphate => CMP + H+ + Phosphatidylglycerophosphate (15-methyl-hexadecanoyl, iso-C17)  (cytosol)
   Genes: WP_001160187.1 or ECEC1864_RS15620 or ECEC1864_RS12820
   MetaNetX MNXR28716

130. isoheptadecanoyl-Phosphatidylglycerophosphate phosphohydrolase (PGPPI17), EC 3.1.3.27
   H2O + Phosphatidylglycerophosphate (15-methyl-hexadecanoyl, iso-C17) => Phosphatidylglycerol (15-methyl-hexadecanoyl, iso-C17) + phosphate  (cytosol)
   Genes: (ECEC1864_RS22045 or WP_000154043.1) or (ECEC1864_RS16050 or WP_001256538.1)
   MetaNetX MNXR28722

131. isoheptadecanoyl-CDPdiacylglycerol-serine O-phosphatidyltransferase (PSSAI17), EC 2.7.8.8
   CDP-1,2-diisoheptadecanoylglycerol (15-methyl-hexadecanoyl, iso-C17) + L-serine => CMP + H+ + Phosphatidylserine (15-methyl-hexadecanoyl, iso-C17)  (cytosol)
   Genes: ECEC1864_RS08740
   MetaNetX MNXR28683

132. isoheptadecanoyl-phosphatidylserine decarboxylase (PSDI17), EC 4.1.1.65
   H+ + Phosphatidylserine (15-methyl-hexadecanoyl, iso-C17) => CO2 + Phosphatidylethanolamine (15-methyl-hexadecanoyl, iso-C17)  (cytosol)
   Genes: ECEC1864_RS00805
   MetaNetX MNXR28689

133. Glycerol-3-Phosphate Dehydrogenase (NAD) (G3PD1), EC 1.1.1.94
   Glycerol 3-phosphate + NAD+ <=> Dihydroxyacetone phosphate + H+ + NADH  (cytosol)
   Genes: ECEC1864_RS03835 or ECEC1864_RS03835
   MetaNetX MNXR2438

134. Alkaline Phosphatase (ALKP), EC 3.1.3.1
   Dihydroxyacetone phosphate + H2O => glycerone + phosphate  (cytosol)
   Genes: (ECEC1864_RS22225 or WP_001301493.1) or (WP_000114286.1 or WP_000985542.1)
   MetaNetX MNXR662

135. Acyl-CoA:glycerone-phosphate O-acyltransferase (GPOAT)
   Acyl coenzyme A + Dihydroxyacetone phosphate <=> 1-acylglycerone 3-phosphate(2-) + CoA + H+  (cytosol)
   Genes: ECEC1864_RS01645 or WP_001122786.1

136. glycerol-3-phosphate dehydrogenase (NADP) (G3PD2), EC 1.1.1.94
   Glycerol 3-phosphate + NADP+ => Dihydroxyacetone phosphate + H+ + NADPH  (cytosol)
   Genes: ECEC1864_RS03835 or ECEC1864_RS03835
   Rhea 11099; KEGG R00844; MetaNetX MNXR99877

137. glycerol-3-phosphate dehydrogenase (ubiquinone-8) (G3PD5), EC 1.1.99.5
   Glycerol 3-phosphate + Ubiquinone-8 => Dihydroxyacetone phosphate + Ubiquinol-8  (cytosol)
   Genes: WP_000448121.1
   MetaNetX MNXR69074

138. glycerol-3-phosphate dehydrogenase (menaquinone-8) (G3PD6), EC 1.1.99.5
   Glycerol 3-phosphate + Menaquinone 8 => Dihydroxyacetone phosphate + Menaquinol 8  (cytosol)
   Genes: ECEC1864_RS04905 or ((ECEC1864_RS10610 or WP_000857257.1) and (ECEC1864_RS10605 or WP_001209872.1))
   MetaNetX MNXR26706

139. glycerol-3-phosphate dehydrogenase (demethylmenaquinone-8) (G3PD7), EC 1.1.99.5
   2-Demethylmenaquinone 8 + Glycerol 3-phosphate => 2-Demethylmenaquinol 8 + Dihydroxyacetone phosphate  (cytosol)
   Genes: ECEC1864_RS04905 or ((WP_000857257.1 or ECEC1864_RS10610) and (ECEC1864_RS10605 or WP_001209872.1))
   MetaNetX MNXR69075

140. glycerol 3 phosphate dehydrogenase FAD irreversible (G3PD8i)
   FAD + Glycerol 3-phosphate => Dihydroxyacetone phosphate + FADH2  (cytosol)
   Genes: (ECEC1864_RS10605 or WP_001209872.1) or ECEC1864_RS04905 or (WP_000857257.1 or ECEC1864_RS10610) or WP_000448121.1

141. Glycerol:NADP+ Oxidoreductase (r0245), EC 1.1.1.72
   Glycerol + NADP+ <=> D-Glyceraldehyde + H+ + NADPH  (cytosol)
   Genes: WP_001186359.1

142. Phosphatidylserine syntase (n-C14:0) (PSSA140), EC 2.7.8.8
   CDP-1,2-ditetradecanoylglycerol + L-serine => CMP + H+ + phosphatidylserine (ditetradecanoyl, n-C14:0)  (cytosol)
   Genes: ECEC1864_RS08740
   MetaNetX MNXR69813

143. Phosphatidylserine decarboxylase (n-C14:0) (PSD140), EC 4.1.1.65
   H+ + phosphatidylserine (ditetradecanoyl, n-C14:0) => CO2 + phosphatidylethanolamine (ditetradecanoyl, n-C14:0)  (cytosol)
   Genes: ECEC1864_RS00805
   MetaNetX MNXR69802

144. N-Acyl-L-amino-acid amidohydrolase (ALAAH)
   N-Acyl-L-amino acid + H2O <=> R total + H+ + L-2-Amino acid  (cytosol)
   Genes: WP_001277793.1

145. 6-carboxyhexanoate-CoA ligase (CHCOAL), EC 6.2.1.14
   ATP + CoA + Pimelate => AMP + Pimeloyl-CoA + Diphosphate  (cytosol)
   MetaNetX MNXR1141

146. diacylglycerol kinase (n-C12:0) (DAGK120), EC 2.7.1.107
   1,2-Diacyl-sn-glycerol (didodecanoyl, n-C12:0) + ATP => ADP + H+ + 1,2-didodecanoyl-sn-glycerol 3-phosphate  (cytosol)
   Genes: ECEC1864_RS18375 or WP_000024297.1 or WP_000002907.1 or ECEC1864_RS01460
   MetaNetX MNXR94179

147. diacylglycerol kinase (n-C14:0) (DAGK140), EC 2.7.1.107
   1,2-Diacyl-sn-glycerol (ditetradecanoyl, n-C14:0) + ATP => ADP + H+ + 1,2-ditetradecanoyl-sn-glycerol 3-phosphate  (cytosol)
   Genes: ECEC1864_RS01460 or WP_000002907.1 or WP_000024297.1 or ECEC1864_RS18375
   MetaNetX MNXR94180

148. diacylglycerol kinase (n-C14:1) (DAGK141), EC 2.7.1.107
   1,2-Diacyl-sn-glycerol (ditetradec-7-enoyl, n-C14:1) + ATP => ADP + H+ + 1,2-ditetradec-7-enoyl-sn-glycerol 3-phosphate  (cytosol)
   Genes: WP_000002907.1 or ECEC1864_RS01460 or WP_000024297.1 or ECEC1864_RS18375
   MetaNetX MNXR94181

149. diacylglycerol kinase (n-C16:0) (DAGK160), EC 2.7.1.107
   1,2-Diacyl-sn-glycerol (dihexadecanoyl, n-C16:0) + ATP => ADP + H+ + 1,2-dihexadecanoyl-sn-glycerol 3-phosphate  (cytosol)
   Genes: ECEC1864_RS18375 or WP_000002907.1 or ECEC1864_RS01460 or WP_000024297.1
   MetaNetX MNXR82117

150. diacylglycerol kinase (n-C16:1) (DAGK161), EC 2.7.1.107
   1,2-Diacyl-sn-glycerol (dihexadec-9-enoyl, n-C16:1) + ATP => ADP + H+ + 1,2-dihexadec-9-enoyl-sn-glycerol 3-phosphate  (cytosol)
   Genes: ECEC1864_RS18375 or ECEC1864_RS01460 or WP_000002907.1 or WP_000024297.1
   MetaNetX MNXR94182

151. diacylglycerol kinase (n-C18:0) (DAGK180), EC 2.7.1.107
   1,2-Diacyl-sn-glycerol (dioctadecanoyl, n-C18:0) + ATP => ADP + H+ + 1,2-dioctadecanoyl-sn-glycerol 3-phosphate  (cytosol)
   Genes: WP_000024297.1 or WP_000002907.1 or ECEC1864_RS01460 or ECEC1864_RS18375
   MetaNetX MNXR94183

152. diacylglycerol kinase (n-C18:1) (DAGK181), EC 2.7.1.107
   1,2-Diacyl-sn-glycerol (dioctadec-11-enoyl, n-C18:1) + ATP => ADP + H+ + 1,2-dioctadec-11-enoyl-sn-glycerol 3-phosphate  (cytosol)
   Genes: WP_000024297.1 or WP_000002907.1 or ECEC1864_RS01460 or ECEC1864_RS18375
   MetaNetX MNXR94184

153. Ethanolamine-Phosphate Cytidylyltransferase (EPCTX), EC 2.7.7.14
   (2-Aminoethyl)phosphonate + CTP + H+ => CMP-2-aminoethylphosphonate + Diphosphate  (cytosol)
   Genes: ECEC1864_RS21020

154. Glycerophosphodiester Phosphodiesterase (Glycerophosphocholine) (GPDDA1), EC 3.1.4.2, 3.1.4.46
   sn-Glycero-3-phosphocholine + H2O => Choline + Glycerol 3-phosphate + H+  (cytosol)
   Genes: (WP_000779084.1 or ECEC1864_RS04785 or WP_000073575.1) or ECEC1864_RS10620
   Rhea 16064; KEGG R01030; MetaNetX MNXR100410

155. Choline dehydrogenase (NADP) (CHOLDH)
   Choline + NADP+ <=> betaine aldehyde + H+ + NADPH  (cytosol)
   Genes: ECEC1864_RS15290 or ECEC1864_RS00320 or ECEC1864_RS03925 or ECEC1864_RS22485 or ECEC1864_RS16535 or WP_000737331.1

156. Phosphatidylcholine:Sterol O-Acyltransferase (HMR_0634), EC 2.3.1.43
   cholesterol + Phosphatidylcholine => lysophosphatidylcholine + cholesterol ester  (cytosol)
   Genes: WP_000118816.1 or ECEC1864_RS20155
   Rhea 21207; KEGG R02114

157. Lysolecithin 2,3-acylmutase (LPCHOL23AM)
   2-Acyl-Sn-Glycero-3-Phosphocholine <=> lysophosphatidylcholine  (cytosol)
   Genes: ECEC1864_RS05955 or WP_000071140.1

158. anteisoheptadecanoyl-Diacylglycerol kinase (IAHDGK), EC 2.7.1.107
   1,2-Dianteisoheptadecanoyl-sn-glycerol + ATP => ADP + H+ + 1,2-dianteisoheptadecanoyl-sn-glycerol 3-phosphate (14-methyl-hexadecanoyl, anteiso-C17)  (cytosol)
   Genes: ECEC1864_RS18375 or WP_000002907.1 or ECEC1864_RS01460 or WP_000024297.1
   MetaNetX MNXR28711

159. anteisopentadecanoyl-Diacylglycerol kinase (IAPDGK), EC 2.7.1.107
   1,2-Dianteisopentadecanoyl-sn-glycerol + ATP => ADP + H+ + 1,2-dianteisopentadecanoyl-sn-glycerol 3-phosphate (12-methyl-tetradecanoyl, anteiso-C15)  (cytosol)
   Genes: ECEC1864_RS18375 or WP_000024297.1 or WP_000002907.1 or ECEC1864_RS01460
   MetaNetX MNXR28714

160. isoheptadecanoyl-Diacylglycerol kinase (IHDGK), EC 2.7.1.107
   1,2-Diisoheptadecanoyl-sn-glycerol + ATP => ADP + H+ + 1,2-diisoheptadecanoyl-sn-glycerol 3-phosphate (15-methyl-hexadecanoyl, iso-C17)  (cytosol)
   Genes: WP_000002907.1 or WP_000024297.1 or ECEC1864_RS01460 or ECEC1864_RS18375
   MetaNetX MNXR28710

161. isohexadecanoyl-Diacylglycerol kinase (IHXDGK), EC 2.7.1.107
   1,2-Diisohexadecanoyl-sn-glycerol + ATP => ADP + H+ + 1,2-diisohexadecanoyl-sn-glycerol 3-phosphate (14-methyl-pentadecanoyl, iso-C16)  (cytosol)
   Genes: ECEC1864_RS18375 or ECEC1864_RS01460 or WP_000002907.1 or WP_000024297.1
   MetaNetX MNXR28715

162. isopentadecanoyl-Diacylglycerol kinase (IPDGK), EC 2.7.1.107
   1,2-Diisopentadecanoyl-sn-glycerol + ATP => ADP + H+ + 1,2-diisopentadecanoyl-sn-glycerol 3-phosphate (13-methyl-tetradecanoyl, iso-C15)  (cytosol)
   Genes: ECEC1864_RS18375 or WP_000002907.1 or WP_000024297.1 or ECEC1864_RS01460
   MetaNetX MNXR28713

163. isotetradecanoyl-Diacylglycerol kinase (ITDGK), EC 2.7.1.107
   1,2-Diisotetradecanoyl-sn-glycerol + ATP => ADP + H+ + 1,2-diisotetradecanoyl-sn-glycerol 3-phosphate (12-methyl-tridecanoyl, iso-C14)  (cytosol)
   Genes: WP_000002907.1 or WP_000024297.1 or ECEC1864_RS01460 or ECEC1864_RS18375
   MetaNetX MNXR28712

164. Lysophospholipase L1 (2-acylglycerophosphoethanolamine, n-C12:0) (LPLIPAL1E120), EC 3.1.1.5
   1-Acyl-sn-glycero-3-phosphoethanolamine (n-C12:0) + H2O => laurate + sn-Glycero-3-phosphoethanolamine + H+  (cytosol)
   Genes: ECEC1864_RS02530 or WP_000487652.1
   MetaNetX MNXR94194

165. Glycerophosphodiester phosphodiesterase (Glycerophosphoethanolamine) (GPDDA2), EC 3.1.4.46
   sn-Glycero-3-phosphoethanolamine + H2O => Ethanolamine + Glycerol 3-phosphate + H+  (cytosol)
   Genes: (WP_000073575.1 or ECEC1864_RS04785 or WP_000779084.1) or ECEC1864_RS10620
   MetaNetX MNXR2803

166. Lysophospholipase L1 (2-acylglycerophosphoethanolamine, n-C14:0) (LPLIPAL1E140), EC 3.1.1.5
   1-Acyl-sn-glycero-3-phosphoethanolamine (n-C14:0) + H2O => sn-Glycero-3-phosphoethanolamine + H+ + tetradecanoate (n-C14:0)  (cytosol)
   Genes: ECEC1864_RS02530 or WP_000487652.1
   MetaNetX MNXR3277

167. Lysophospholipase L1 (2-acylglycerophosphoethanolamine, n-C14:1) (LPLIPAL1E141), EC 3.1.1.5
   1-Acyl-sn-glycero-3-phosphoethanolamine (n-C14:1) + H2O => sn-Glycero-3-phosphoethanolamine + H+ + tetradecenoate (n-C14:1)  (cytosol)
   Genes: WP_000487652.1 or ECEC1864_RS02530
   MetaNetX MNXR94195

168. Lysophospholipase L1 (2-acylglycerophosphoethanolamine, n-C16:0) (LPLIPAL1E160), EC 3.1.1.5
   1-Acyl-sn-glycero-3-phosphoethanolamine (n-C16:0) + H2O => sn-Glycero-3-phosphoethanolamine + H+ + Hexadecanoate (n-C16:0)  (cytosol)
   Genes: WP_000487652.1 or ECEC1864_RS02530
   MetaNetX MNXR3279

169. Lysophospholipase L1 (2-acylglycerophosphoethanolamine, n-C16:1) (LPLIPAL1E161), EC 3.1.1.5
   1-Acyl-sn-glycero-3-phosphoethanolamine (n-C16:1) + H2O => sn-Glycero-3-phosphoethanolamine + H+ + Hexadecenoate (n-C16:1)  (cytosol)
   Genes: WP_000487652.1 or ECEC1864_RS02530
   MetaNetX MNXR94196

170. Lysophospholipase L1 (2-acylglycerophosphoethanolamine, n-C18:0) (LPLIPAL1E180), EC 3.1.1.5
   1-Acyl-sn-glycero-3-phosphoethanolamine (n-C18:0) + H2O => sn-Glycero-3-phosphoethanolamine + H+ + octadecanoate (n-C18:0)  (cytosol)
   Genes: ECEC1864_RS02530 or WP_000487652.1
   MetaNetX MNXR80382

171. Lysophospholipase L1 (2-acylglycerophosphoethanolamine, n-C18:1) (LPLIPAL1E181), EC 3.1.1.5
   1-Acyl-sn-glycero-3-phosphoethanolamine (n-C18:1) + H2O => sn-Glycero-3-phosphoethanolamine + H+ + octadecenoate (n-C18:1)  (cytosol)
   Genes: ECEC1864_RS02530 or WP_000487652.1
   MetaNetX MNXR80383

172. Lysophospholipase L1 (2-acylglycerophosphoglycerol, n-C12:0) (LPLIPAL1G120), EC 3.1.1.5
   1-Acyl-sn-glycero-3-phosphoglycerol (n-C12:0) + H2O => laurate + Glycerophosphoglycerol + H+  (cytosol)
   Genes: ECEC1864_RS02530 or WP_000487652.1
   MetaNetX MNXR94197

173. Glycerophosphodiester phosphodiesterase (Glycerophosphoglycerol) (GPDDA4), EC 3.1.4.46
   Glycerophosphoglycerol + H2O => Glycerol 3-phosphate + Glycerol + H+  (cytosol)
   Genes: (WP_000073575.1 or ECEC1864_RS04785 or WP_000779084.1) or ECEC1864_RS10620
   MetaNetX MNXR69183

174. Lysophospholipase L1 (2-acylglycerophosphoglycerol, n-C14:0) (LPLIPAL1G140), EC 3.1.1.5
   1-Acyl-sn-glycero-3-phosphoglycerol (n-C14:0) + H2O => Glycerophosphoglycerol + H+ + tetradecanoate (n-C14:0)  (cytosol)
   Genes: ECEC1864_RS02530 or WP_000487652.1
   MetaNetX MNXR94198

175. Lysophospholipase L1 (2-acylglycerophosphoglycerol, n-C14:1) (LPLIPAL1G141), EC 3.1.1.5
   1-Acyl-sn-glycero-3-phosphoglycerol (n-C14:1) + H2O => Glycerophosphoglycerol + H+ + tetradecenoate (n-C14:1)  (cytosol)
   Genes: WP_000487652.1 or ECEC1864_RS02530
   MetaNetX MNXR94199

176. Lysophospholipase L1 (2-acylglycerophosphoglycerol, n-C16:0) (LPLIPAL1G160), EC 3.1.1.5
   1-Acyl-sn-glycero-3-phosphoglycerol (n-C16:0) + H2O => Glycerophosphoglycerol + H+ + Hexadecanoate (n-C16:0)  (cytosol)
   Genes: WP_000487652.1 or ECEC1864_RS02530
   MetaNetX MNXR94200

177. Lysophospholipase L1 (2-acylglycerophosphoglycerol, n-C16:1) (LPLIPAL1G161), EC 3.1.1.5
   1-Acyl-sn-glycero-3-phosphoglycerol (n-C16:1) + H2O => Glycerophosphoglycerol + H+ + Hexadecenoate (n-C16:1)  (cytosol)
   Genes: ECEC1864_RS02530 or WP_000487652.1
   MetaNetX MNXR94201

178. Lysophospholipase L1 (2-acylglycerophosphoglycerol, n-C18:0) (LPLIPAL1G180), EC 3.1.1.5
   1-Acyl-sn-glycero-3-phosphoglycerol (n-C18:0) + H2O => Glycerophosphoglycerol + H+ + octadecanoate (n-C18:0)  (cytosol)
   Genes: WP_000487652.1 or ECEC1864_RS02530
   MetaNetX MNXR94202

179. Lysophospholipase L1 (2-acylglycerophosphoglycerol, n-C18:1) (LPLIPAL1G181), EC 3.1.1.5
   1-Acyl-sn-glycero-3-phosphoglycerol (n-C18:1) + H2O => Glycerophosphoglycerol + H+ + octadecenoate (n-C18:1)  (cytosol)
   Genes: ECEC1864_RS02530 or WP_000487652.1
   MetaNetX MNXR69346

180. Lysophospholipase L2 (2-acylglycerophosphotidate, n-C12:0) (LPLIPAL2A120), EC 3.1.1.5
   2-dodecanoyl-sn-glycerol 3-phosphate + H2O => laurate + Glycerol 3-phosphate + 2 H+  (cytosol)
   Genes: WP_000487652.1 or ECEC1864_RS02530
   MetaNetX MNXR69347

181. Lysophospholipase L2 (2-acylglycerophosphotidate, n-C14:0) (LPLIPAL2A140), EC 3.1.1.5
   2-tetradecanoyl-sn-glycerol 3-phosphate + H2O => Glycerol 3-phosphate + 2 H+ + tetradecanoate (n-C14:0)  (cytosol)
   Genes: WP_000487652.1 or ECEC1864_RS02530
   MetaNetX MNXR69348

182. Lysophospholipase L2 (2-acylglycerophosphotidate, n-C14:1) (LPLIPAL2A141), EC 3.1.1.5
   2-tetradec-7-enoyl-sn-glycerol 3-phosphate + H2O => Glycerol 3-phosphate + 2 H+ + tetradecenoate (n-C14:1)  (cytosol)
   Genes: ECEC1864_RS02530 or WP_000487652.1
   MetaNetX MNXR69349

183. Lysophospholipase L2 (2-acylglycerophosphotidate, n-C16:0) (LPLIPAL2A160), EC 3.1.1.5
   2-hexadecanoyl-sn-glycerol 3-phosphate + H2O => Glycerol 3-phosphate + 2 H+ + Hexadecanoate (n-C16:0)  (cytosol)
   Genes: ECEC1864_RS02530 or WP_000487652.1
   MetaNetX MNXR83224

184. Lysophospholipase L2 (2-acylglycerophosphotidate, n-C16:1) (LPLIPAL2A161), EC 3.1.1.5
   2-hexadec-9-enoyl-sn-glycerol 3-phosphate + H2O => Glycerol 3-phosphate + 2 H+ + Hexadecenoate (n-C16:1)  (cytosol)
   Genes: ECEC1864_RS02530 or WP_000487652.1
   MetaNetX MNXR80385

185. Lysophospholipase L2 (2-acylglycerophosphotidate, n-C18:0) (LPLIPAL2A180), EC 3.1.1.5
   2-octadecanoyl-sn-glycerol 3-phosphate + H2O => Glycerol 3-phosphate + 2 H+ + octadecanoate (n-C18:0)  (cytosol)
   Genes: ECEC1864_RS02530 or WP_000487652.1
   MetaNetX MNXR83225

186. Lysophospholipase L2 (2-acylglycerophosphotidate, n-C18:1) (LPLIPAL2A181), EC 3.1.1.5
   2-octadec-11-enoyl-sn-glycerol 3-phosphate + H2O => Glycerol 3-phosphate + 2 H+ + octadecenoate (n-C18:1)  (cytosol)
   Genes: WP_000487652.1 or ECEC1864_RS02530
   MetaNetX MNXR69352

187. Lysophospholipase L2 (2-acylglycerophosphoethanolamine, n-C12:0) (LPLIPAL2E120), EC 3.1.1.5
   2-Acyl-sn-glycero-3-phosphoethanolamine (n-C12:0) + H2O => laurate + sn-Glycero-3-phosphoethanolamine + H+  (cytosol)
   Genes: ECEC1864_RS02530 or WP_000487652.1
   MetaNetX MNXR94217

188. Lysophospholipase L2 (2-acylglycerophosphoethanolamine, n-C14:0) (LPLIPAL2E140), EC 3.1.1.5
   2-Acyl-sn-glycero-3-phosphoethanolamine (n-C14:0) + H2O => sn-Glycero-3-phosphoethanolamine + H+ + tetradecanoate (n-C14:0)  (cytosol)
   Genes: WP_000487652.1 or ECEC1864_RS02530
   MetaNetX MNXR3312

189. Lysophospholipase L2 (2-acylglycerophosphoethanolamine, n-C14:1) (LPLIPAL2E141), EC 3.1.1.5
   2-Acyl-sn-glycero-3-phosphoethanolamine (n-C14:1) + H2O => sn-Glycero-3-phosphoethanolamine + H+ + tetradecenoate (n-C14:1)  (cytosol)
   Genes: WP_000487652.1 or ECEC1864_RS02530
   MetaNetX MNXR94218

190. Lysophospholipase L2 (2-acylglycerophosphoethanolamine, n-C16:0) (LPLIPAL2E160), EC 3.1.1.5
   2-Acyl-sn-glycero-3-phosphoethanolamine (n-C16:0) + H2O => sn-Glycero-3-phosphoethanolamine + H+ + Hexadecanoate (n-C16:0)  (cytosol)
   Genes: ECEC1864_RS02530 or WP_000487652.1
   MetaNetX MNXR69370

191. Lysophospholipase L2 (2-acylglycerophosphoethanolamine, n-C16:1) (LPLIPAL2E161), EC 3.1.1.5
   2-Acyl-sn-glycero-3-phosphoethanolamine (n-C16:1) + H2O => sn-Glycero-3-phosphoethanolamine + H+ + Hexadecenoate (n-C16:1)  (cytosol)
   Genes: WP_000487652.1 or ECEC1864_RS02530
   MetaNetX MNXR94219

192. Lysophospholipase L2 (2-acylglycerophosphoethanolamine, n-C18:0) (LPLIPAL2E180), EC 3.1.1.5
   2-Acyl-sn-glycero-3-phosphoethanolamine (n-C18:0) + H2O => sn-Glycero-3-phosphoethanolamine + H+ + octadecanoate (n-C18:0)  (cytosol)
   Genes: WP_000487652.1 or ECEC1864_RS02530
   MetaNetX MNXR69371

193. Lysophospholipase L2 (2-acylglycerophosphoethanolamine, n-C18:1) (LPLIPAL2E181), EC 3.1.1.5
   2-Acyl-sn-glycero-3-phosphoethanolamine (n-C18:1) + H2O => sn-Glycero-3-phosphoethanolamine + H+ + octadecenoate (n-C18:1)  (cytosol)
   Genes: WP_000487652.1 or ECEC1864_RS02530
   MetaNetX MNXR94220

194. Lysophospholipase L2 (2-acylglycerophosphoglycerol, n-C12:0) (LPLIPAL2G120), EC 3.1.1.5
   2-Acyl-sn-glycero-3-phosphoglycerol (n-C12:0) + H2O => laurate + Glycerophosphoglycerol + H+  (cytosol)
   Genes: WP_000487652.1 or ECEC1864_RS02530
   MetaNetX MNXR94221

195. Lysophospholipase L2 (2-acylglycerophosphoglycerol, n-C14:0) (LPLIPAL2G140), EC 3.1.1.5
   2-Acyl-sn-glycero-3-phosphoglycerol (n-C14:0) + H2O => Glycerophosphoglycerol + H+ + tetradecanoate (n-C14:0)  (cytosol)
   Genes: ECEC1864_RS02530 or WP_000487652.1
   MetaNetX MNXR94222

196. Lysophospholipase L2 (2-acylglycerophosphoglycerol, n-C14:1) (LPLIPAL2G141), EC 3.1.1.5
   2-Acyl-sn-glycero-3-phosphoglycerol (n-C14:1) + H2O => Glycerophosphoglycerol + H+ + tetradecenoate (n-C14:1)  (cytosol)
   Genes: ECEC1864_RS02530 or WP_000487652.1
   MetaNetX MNXR94223

197. Lysophospholipase L2 (2-acylglycerophosphoglycerol, n-C16:0) (LPLIPAL2G160), EC 3.1.1.5
   2-Acyl-sn-glycero-3-phosphoglycerol (n-C16:0) + H2O => Glycerophosphoglycerol + H+ + Hexadecanoate (n-C16:0)  (cytosol)
   Genes: WP_000487652.1 or ECEC1864_RS02530
   MetaNetX MNXR94224

198. Lysophospholipase L2 (2-acylglycerophosphoglycerol, n-C16:1) (LPLIPAL2G161), EC 3.1.1.5
   2-Acyl-sn-glycero-3-phosphoglycerol (n-C16:1) + H2O => Glycerophosphoglycerol + H+ + Hexadecenoate (n-C16:1)  (cytosol)
   Genes: ECEC1864_RS02530 or WP_000487652.1
   MetaNetX MNXR94225

199. Lysophospholipase L2 (2-acylglycerophosphoglycerol, n-C18:0) (LPLIPAL2G180), EC 3.1.1.5
   2-Acyl-sn-glycero-3-phosphoglycerol (n-C18:0) + H2O => Glycerophosphoglycerol + H+ + octadecanoate (n-C18:0)  (cytosol)
   Genes: WP_000487652.1 or ECEC1864_RS02530
   MetaNetX MNXR94226

200. Lysophospholipase L2 (2-acylglycerophosphoglycerol, n-C18:1) (LPLIPAL2G181), EC 3.1.1.5
   2-Acyl-sn-glycero-3-phosphoglycerol (n-C18:1) + H2O => Glycerophosphoglycerol + H+ + octadecenoate (n-C18:1)  (cytosol)
   Genes: WP_000487652.1 or ECEC1864_RS02530
   MetaNetX MNXR94227

201. Serine-phosphoethanolamine ethanolaminephosphohydrolase (SERPEAPH)
   H2O + Serine phosphoethanolamine <=> O-phosphonatoethanaminium(1-) + H+ + L-serine  (cytosol)
   Genes: ECEC1864_RS06615

202. Phosphoethanolamine Cytidyltransferase (PETHCT), EC 2.7.7.14
   CTP + O-phosphonatoethanaminium(1-) + H+ => CDP-ethanolamine(1-) + Diphosphate  (cytosol)
   Genes: ECEC1864_RS21020
   Rhea 24595; KEGG R02038; MetaNetX MNXR102498

203. Alkyl Acylglycerol Phosphoethanolamine Transferase (AGLPET)
   1-alkyl 2-acylglycerol + CDP-ethanolamine(1-) + H+ => 1-alkyl 2-acylglycerol 3-phosphoethanolamine + CMP + H2O  (cytosol)
   Genes: WP_000964134.1 or ECEC1864_RS23805

204. S-Adenosyl-L-Methionine:Ethanolamine-Phosphate N-Methyltransferase (r0480), EC 2.1.1.103
   S-Adenosyl-L-methionine + O-phosphonatoethanaminium(1-) <=> N-methylethanolaminium phosphate(1-) + S-Adenosyl-L-homocysteine + H+  (cytosol)
   Genes: WP_000139117.1
   KEGG R02037; MetaNetX MNXR105345

205. CTP:N-methylethanolamine-phosphate cytidylyltransferase (MEAPCT)
   N-methylethanolaminium phosphate(1-) + CTP + H+ <=> CDP-N-methylethanolamine + Diphosphate  (cytosol)
   Genes: ECEC1864_RS08095 or WP_000246158.1